Cardiolipin Biosynthesis CL(18:0/22:5(4Z,7Z,10Z,13Z,16Z)/22:5(7Z,10Z,13Z,16Z,19Z)/18:2(9Z,12Z)) (SMP0028323, PW029200)

Organism: Homo sapiens
Category: Metabolic

Summary
Cardiolipin (CL) is an important component of the inner mitochondrial membrane where it constitutes about 20% of the total lipid composition. It is essential for the optimal function of numerous enzymes that are involved in mitochondrial energy metabolism. (Wikipedia) Cardiolipin biosynthesis occurs mainly in the mitochondria, but there also exists an alternative synthesis route for CDP-diacylglycerol that takes place in the endoplasmic reticulum. This second route may supplement this pathway. All membrane-localized enzymes are coloured dark green in the image. First, dihydroxyacetone phosphate (or glycerone phosphate) from glycolysis is used by the cytosolic enzyme glycerol-3-phosphate dehydrogenase [NAD(+)] to synthesize sn-glycerol 3-phosphate. Second, the mitochondrial outer membrane enzyme glycerol-3-phosphate acyltransferase esterifies an acyl-group to the sn-1 position of sn-glycerol 3-phosphate to form 1-acyl-sn-glycerol 3-phosphate (lysophosphatidic acid or LPA). Third, the enzyme 1-acyl-sn-glycerol-3-phosphate acyltransferase converts LPA into phosphatidic acid (PA or 1,2-diacyl-sn-glycerol 3-phosphate) by esterifying an acyl-group to the sn-2 position of the glycerol backbone. PA is then transferred to the inner mitochondrial membrane to continue cardiolipin synthesis. Fourth, magnesium-dependent phosphatidate cytidylyltransferase catalyzes the conversion of PA into CDP-diacylglycerol. Fifth, CDP-diacylglycerol--glycerol-3-phosphate 3-phosphatidyltransferase synthesizes phosphatidylglycerophosphate (PGP). Sixth, phosphatidylglycerophosphatase and protein-tyrosine phosphatase dephosphorylates PGP to form phosphatidylglycerol (PG). Last, cardiolipin synthase catalyzes the synthesis of cardiolipin by transferring a phosphatidyl group from a second CDP-diacylglycerol to PG. It requires a divalent metal cation cofactor.

Proteins
Phosphatidate cytidylyltransferase 2 (CDS2, O95674); Cardiolipin synthase (CRLS1, Q9UJA2); CDP-diacylglycerol--glycerol-3-phosphate 3-phosphatidyltransferase, mitochondrial (PGS1, Q32NB8); Glycerol-3-phosphate acyltransferase 1, mitochondrial (GPAM, Q9HCL2); Glycerol-3-phosphate dehydrogenase [NAD(+)], cytoplasmic (GPD1, P21695); Phosphatidylglycerophosphatase and protein-tyrosine phosphatase 1 (PTPMT1, Q8WUK0); 1-acyl-sn-glycerol-3-phosphate acyltransferase epsilon (AGPAT5, Q9NUQ2)

Metabolites
CDP-DG(18:0/22:5(4Z,7Z,10Z,13Z,16Z)); CDP-DG(22:5(7Z,10Z,13Z,16Z,19Z)/18:2(9Z,12Z)); CL(18:0/22:5(4Z,7Z,10Z,13Z,16Z)/22:5(7Z,10Z,13Z,16Z,19Z)/18:2(9Z,12Z)); Coenzyme A; Cytidine monophosphate; Cytidine triphosphate; Dihydroxyacetone phosphate; Glycerol 3-phosphate; Hydrogen Ion; LPA(18:0/0:0); NAD; NADH; Osbondoyl-CoA; PA(18:0/22:5(4Z,7Z,10Z,13Z,16Z)); PG(18:0/22:5(4Z,7Z,10Z,13Z,16Z)); PGP(18:0/22:5(4Z,7Z,10Z,13Z,16Z)); Phosphate; Pyrophosphate; Stearoyl-CoA; Water

Reactions and transport
1. NADH + Dihydroxyacetone phosphate + Hydrogen Ion => NAD + Glycerol 3-phosphate; catalyst: Glycerol-3-phosphate dehydrogenase [NAD(+)], cytoplasmic (GPD1)
2. Stearoyl-CoA + Glycerol 3-phosphate => Coenzyme A + LPA(18:0/0:0); catalyst: Glycerol-3-phosphate acyltransferase 1, mitochondrial (GPAM)
3. Osbondoyl-CoA + LPA(18:0/0:0) => Coenzyme A + PA(18:0/22:5(4Z,7Z,10Z,13Z,16Z)); catalyst: 1-acyl-sn-glycerol-3-phosphate acyltransferase epsilon (AGPAT5)
4. Cytidine triphosphate + PA(18:0/22:5(4Z,7Z,10Z,13Z,16Z)) => CDP-DG(18:0/22:5(4Z,7Z,10Z,13Z,16Z)) + Pyrophosphate; catalyst: Phosphatidate cytidylyltransferase 2 (CDS2); EC 2.7.7.41
5. CDP-DG(18:0/22:5(4Z,7Z,10Z,13Z,16Z)) + Glycerol 3-phosphate => Cytidine monophosphate + PGP(18:0/22:5(4Z,7Z,10Z,13Z,16Z)); catalyst: CDP-diacylglycerol--glycerol-3-phosphate 3-phosphatidyltransferase, mitochondrial (PGS1); EC 2.7.8.5
6. Water + PGP(18:0/22:5(4Z,7Z,10Z,13Z,16Z)) => PG(18:0/22:5(4Z,7Z,10Z,13Z,16Z)) + Phosphate; catalyst: Phosphatidylglycerophosphatase and protein-tyrosine phosphatase 1 (PTPMT1)
7. CDP-DG(22:5(7Z,10Z,13Z,16Z,19Z)/18:2(9Z,12Z)) + PG(18:0/22:5(4Z,7Z,10Z,13Z,16Z)) => CL(18:0/22:5(4Z,7Z,10Z,13Z,16Z)/22:5(7Z,10Z,13Z,16Z,19Z)/18:2(9Z,12Z)) + Cytidine monophosphate; catalyst: Cardiolipin synthase (CRLS1)

Linked pathways
Glycolysis via Dihydroxyacetone phosphate

References
PMID 16678169, PMID 21173190, PMID 22409430, PMID 18238778, PMID 16460752, PMID 24549054, PMID 7772607, PMID 14702039, PMID 17974005